One subsystem of AGORA2 Streptococcus pneumoniae SPAR27, a genome-scale metabolic model of Streptococcus pneumoniae SPAR27, version 2.01: 7 reactions and 2 genes.

- Fe2+ + Protoporphyrin -> 2 H+ + Protoheme in the cytosol. Ferrochelatase, Cytosol, encoded by SPAR27_RS08020. MetaNetX MNXR70157.
- L-Glutamate 1-semialdehyde <-> 5-Amino-4-oxopentanoate in the cytosol. glutamate-1-semialdehyde aminotransferase (EC 5.4.3.8), no gene assigned. MetaNetX MNXR2422.
- 2 5-Amino-4-oxopentanoate -> 2 H2O + H+ + Porphobilinogen in the cytosol. Porphobilinogen Synthase (EC 4.2.1.24), no gene assigned. Rhea 24067; KEGG R00036; MetaNetX MNXR103095.
- H2O + 4 Porphobilinogen -> Hydroxymethylbilane + 4 Ammonium in the cytosol. Hydroxymethylbilane Synthase (EC 2.5.1.61, 4.3.1.8), no gene assigned. Rhea 13188; KEGG R00084; MetaNetX MNXR100658.
- Hydroxymethylbilane -> H2O + Uroporphyrinogen III in the cytosol. Uroporphyrinogen-Iii Synthase (EC 4.2.1.75), no gene assigned. KEGG R03165; MetaNetX MNXR105139.
- 4 H+ + Uroporphyrinogen III -> 4 CO2 + Coproporphyrinogen III in the cytosol. Uroporphyrinogen Decarboxylase (Uroporphyrinogen Iii) (EC 4.1.1.37), no gene assigned. KEGG R03197; MetaNetX MNXR105140.
- Coproporphyrinogen III + 2 H+ + O2 -> 2 CO2 + 2 H2O + Protoporphyrinogen IX in the cytosol. Coproporphyrinogen Oxidase (O2 Required) (EC 1.3.3.3), encoded by SPAR27_RS09680. Rhea 18260; KEGG R03220; MetaNetX MNXR96880.

Subsystem: Heme synthesis